One subsystem of Gut microbiome atlas model msp_0938, a genome-scale metabolic model of [Firmicutes] bacterium CAG:536 (metagenomic species pangenome msp_0938): 16 reactions.
The model file names no subsystems; reactions are grouped by the subsystem or pathway that their identifiers have in BiGG, VMH, KEGG or MetaCyc, so a group may be only a fragment of its pathway.

1. sn-Glycero-3-phosphocholine glycerophosphohydrolase, EC 3.1.4.2, 3.1.4.46
   H2O + Glycerophosphocholine => Glycerol-3-phosphate + Choline  (cytosol)

2. sn-Glycerol-3-phosphate:(acceptor) 2-oxidoreductase, EC 1.1.99.5
   FAD + Glycerol-3-phosphate <=> Glycerone-phosphate + FADH2  (cytosol)

3. sn-Glycerol-3-phosphate:NAD+ 2-oxidoreductase, EC 1.1.1.8, 1.1.1.94, 1.1.1.261
   NADH + H+ + Glycerone-phosphate => NAD + Glycerol-3-phosphate  (cytosol)

4. CTP:sn-glycerol-3-phosphate cytidylyltransferase, EC 2.7.7.39
   CTP + Glycerol-3-phosphate <=> PPi + CDPglycerol  (cytosol)

5. CDPdiacylglycerol:sn-glycerol-3-phosphate 3-phosphatidyltransferase, EC 2.7.8.5
   Glycerol-3-phosphate + CDP-diacylglycerol => CMP + Phosphatidylglycerophosphate  (cytosol)

6. Phosphatidylglycerophosphate phosphohydrolase, EC 3.1.3.27
   H2O + Phosphatidylglycerophosphate => Phosphate + H+ + Phosphatidylglycerol  (cytosol)

7. rxn06081, EC 2.7.8.-
   CDP-diacylglycerol + Phosphatidylglycerol => CMP + Cardiolipin  (cytosol)

8. cardiolipin synthase, EC 2.7.8.-
   2 Phosphatidylglycerol <=> Glycerol + Cardiolipin  (cytosol)

9. sn-Glycerol-3-phosphate:NADP+ 2-oxidoreductase, EC 1.1.1.261, 1.1.1.94
   NADPH + H+ + Glycerone-phosphate => NADP + Glycerol-3-phosphate  (cytosol)

10. sn-Glycero-3-phosphoethanolamine glycerophosphohydrolase, EC 3.1.4.2, 3.1.4.46
   H2O + Glycerophosphoethanolamine => Glycerol-3-phosphate + Aminoethanol  (cytosol)

11. CTP:choline-phosphate cytidylyltransferase, EC 2.7.7.15
   CTP + Phosphocholine <=> PPi + CDPcholine  (cytosol)

12. CTP:phosphatidate cytidyltransferase, EC 2.7.7.41
   CTP + 1,2-diacyl-sn-glycerol 3-phosphate <=> PPi + CDP-diacylglycerol  (cytosol)

13. Phsophatidyl-L-serine carboxy-lyase, EC 4.1.1.65
   H+ + ps_BS => CO2 + Phosphatidylethanolamine  (cytosol)

14. S-Adenosyl-L-methionine:phosphatidylethanolamine N-methyltransferase, EC 2.1.1.17
   S-Adenosyl-L-methionine + Phosphatidylethanolamine => S-Adenosyl-homocysteine + H+ + Phosphatidyl-N-methylethanolamine  (cytosol)

15. S-Adenosyl-L-methionine:phosphatidyl-N-methylethanolamine, EC 2.1.1.71
   S-Adenosyl-homocysteine + H+ + Lecithin => S-Adenosyl-L-methionine + Phosphatidyl-N-dimethylethanolamine  (cytosol)

16. S-Adenosyl-L-methionine:phosphatidyl-N-methylethanolamine, EC 2.1.1.71
   S-Adenosyl-L-methionine + Phosphatidyl-N-methylethanolamine <=> S-Adenosyl-homocysteine + Phosphatidyl-N-dimethylethanolamine  (cytosol)

Subsystem: Glycerophospholipid metabolism